One subsystem of reduced_model_S3 (LewisLabUCSD/iCHO3K), a genome-scale metabolic model of an organism or community that the file does not name: 14 reactions and 21 genes.

reaction | equation | compartment | EC | gene rule | PMID
GapFill-R01100 | h2o + lactose ⇌ d-glucose + d-galactose | cytosol | - | Lct | -
galactokinase | atp c10h12n5o13p3 + d-galactose → H+ + adp c10h12n5o10p2 + alpha-d-galactose 1-phosphate | cytosol | - | Galk1 or Galk2 | -
BiGGRxn35 | H+ + Uridine 5'-triphosphate + alpha-d-galactose 1-phosphate ⇌ diphosphate + udpgalactose | cytosol | 2.7.7.10, 2.7.7.64 | Galt | -
UDPglucose 4-epimerase | udpglucose ⇌ udpgalactose | cytosol | 5.1.3.2 | Gale or LOC100759306 | -
UDPglucose--hexose-1-phosphate uridylyltransferase | udpglucose + alpha-d-galactose 1-phosphate ⇌ d-glucose 1-phosphate + udpgalactose | cytosol | 2.7.7.12 | Galt | -
UTP-glucose-1-phosphate uridylyltransferase | H+ + Uridine 5'-triphosphate + d-glucose 1-phosphate ⇌ diphosphate + udpglucose | cytosol | - | Ugp2 | -
D-Galactose:NADP+ 1-oxidoreductase | H+ + NADPH + d-galactose ⇌ NADP+ + galactitol | cytosol | 1.1.1.21 | Akr1b1 or Akr1b8 or Akr1a1 | -
Ketohexokinase | atp c10h12n5o13p3 + d-tagatose → H+ + adp c10h12n5o10p2 + d-tagatofuranose 6-phosphate(2-) | cytosol | - | Khk | -
Fructose-Bisphosphate Aldolase | d-tagatofuranose 6-phosphate(2-) ⇌ dihydroxyacetone phosphate + d-glyceraldehyde | cytosol | - | Aldoc or Aldob or Aldoa | -
D-Tagatose 1-Phosphate D-Glyceraldehyde-3-Phosphate-Lyase | d-tagatose 1-phosphate ⇌ dihydroxyacetone phosphate + d-glyceraldehyde | cytosol | - | Aldob | -
ketohexokinase (D-tagatose) | atp c10h12n5o13p3 + d-tagatose → H+ + adp c10h12n5o10p2 + d-tagatose 1-phosphate | cytosol | - | Khk | -
b-galactosidase, extracellular | h2o + lactose c12h22o11 → d-galactose + d-glucose | extracellular space | 3.2.1.108, 3.2.1.23 | Lct or Glb1 | -
b-galactosidase,lysosomal | h2o + lactose → d-galactose + d-glucose | lysosome | 3.2.1.108, 3.2.1.23 | (Ctsa and Glb1 and Galns and Neu1) or (Ctsa and Glb1) | -
UDPgalactose:D-glucose 4-beta-D-galactosyltransferase, Golgi apparatus | udpgalactose + d-glucose → H+ + udp c9h11n2o12p2 + lactose c12h22o11 | Golgi apparatus | 2.4.1.22 | (B4galt1 and Lalba) or (B4galt2 and Lalba) | -

Subsystem: GALACTOSE METABOLISM